Riboflavin metabolism in Deinococcus hopiensis
Subsystem of 309885.0 (lanl/friendlyNets), a genome-scale metabolic model of Deinococcus hopiensis. It holds 10 reactions and 5 genes.
The model file names no subsystems; reactions are grouped by the subsystem or pathway that their identifiers have in BiGG, VMH, KEGG or MetaCyc, so a group may be only a fragment of its pathway.

reaction | equation | compartment | EC | gene rule | PMID
rxn05040_c0: D-ribulose 5-phosphate formate-lyase (L-3,4-dihydroxybutan-2-one 4-phosphate-forming) | D-Ribulose5-phosphate -> Formate + 3-4-dihydroxy-2-butanone4-phosphate + H+ | cytosol | 4.1.99.12 | SMB81516.1 | -
rxn03080_c0: 5-amino-6-(D-ribitylamino)uracil butanedionetransferase | 4--1-D-Ribitylamino-5-aminouracil + 3-4-dihydroxy-2-butanone4-phosphate -> 6-7-Dimethyl-8--1-D-ribityllumazine + 2 H2O + Phosphate + H+ | cytosol | 2.5.1.78 | SMB81514.1 | -
rxn00048_c0: 6,7-Dimethyl-8-(1-D-ribityl)lumazine:6,7-dimethyl-8-(1-D-ribityl)lumazine 2,3-butanediyltransferase | H+ + 2 6-7-Dimethyl-8--1-D-ribityllumazine -> Riboflavin + 4--1-D-Ribitylamino-5-aminouracil | cytosol | 2.5.1.9 | SMB81522.1 | -
rxn00392_c0: ATP:riboflavin 5'-phosphotransferase | Riboflavin + ATP -> ADP + FMN + H+ | cytosol | 2.7.1.26 | SMB95170.1 | -
rxn00122_c0: ATP:FMN adenylyltransferase | ATP + FMN -> PPi + FAD | cytosol | 2.7.7.2 | SMB95170.1 | -
rxn00300_c0: GTP 7,8-8,9-dihydrolase (diphosphate-forming) | 3 H2O + GTP -> 2,5-Diamino-6-(5'-phosphoribosylamino)-4-pyrimidineone + PPi + Formate + 3 H+ | cytosol | 3.5.4.25 | SMB81516.1 | -
rxn02475_c0: 2,5-Diamino-6-hydroxy-4-(5-phosphoribosylamino)-pyrimidine 2-aminohydrolase | H2O + H+ + 2,5-Diamino-6-(5'-phosphoribosylamino)-4-pyrimidineone -> 5-Amino-6--5-phosphoribosylaminouracil + NH3 | cytosol | 3.5.4.26 | SMB81526.1 | -
rxn02474_c0: 5-amino-6-(5-phosphoribitylamino)uracil:NADP+ 1'-oxidoreductase | 5-Amino-6--5-phosphoribitylaminouracil + NADP <-> NADPH + H+ + 5-Amino-6--5-phosphoribosylaminouracil | cytosol | 1.1.1.193 | SMB81526.1 | -
rxn10504_c0: 2,5-diamino-6-(5-phospho-D-ribitylamino)pyrimidin-4(3H)-one:NAD+ 1'-oxidoreductase | NADH + H+ + 2,5-Diamino-6-(5'-phosphoribosylamino)-4-pyrimidineone -> NAD + 2,5-diamino-6-ribitylamino-4(3H)-pyrimidinone 5'-phosphate | cytosol | 1.1.1.302 | - | -
rxn10506_c0: 2,5-diamino-6-ribitylamino-4(3H)-pyrimidinone 5'-phosphate deaminase | 2,5-diamino-6-ribitylamino-4(3H)-pyrimidinone 5'-phosphate + H2O + H+ -> NH3 + 5-Amino-6--5-phosphoribitylaminouracil | cytosol | 3.5.4.- | SMB81526.1 | -